Monobactam biosynthesis - Vibrio sp. MA40-2
KEGG pathway via00261
Organism: Vibrio sp. MA40-2
Derived from the reference map by orthology, which does not show that the pathway is active here.
Only part of this genome's gene assignments is listed here.
Class: Metabolism > Biosynthesis of other secondary metabolites

Reactions:
  L-Aspartate => 4-Phospho-L-aspartate. ATP + L-Aspartate <=> ADP + 4-Phospho-L-aspartate (R00480, EC 2.7.2.4). Catalysed by bifunctional aspartokinase / homoserine dehydrogenase 1: thrA (ACLKML_09685).
  Sulfate => Adenylyl sulfate. ATP + Sulfate <=> Diphosphate + Adenylyl sulfate (R00529, EC 2.7.7.4). Catalysed by sulfate adenylyltransferase subunit 2: cysD (ACLKML_02440).
  (2S,4S)-4-Hydroxy-2,3,4,5-tetrahydrodipicolinate => 2,3,4,5-Tetrahydrodipicolinate. 2,3,4,5-Tetrahydrodipicolinate + NAD+ + H2O <=> (2S,4S)-4-Hydroxy-2,3,4,5-tetrahydrodipicolinate + NADH + H+ (R04198, EC 1.17.1.8). Catalysed by 4-hydroxy-tetrahydrodipicolinate reductase: dapB (ACLKML_14190).
  (2S,4S)-4-Hydroxy-2,3,4,5-tetrahydrodipicolinate => 2,3,4,5-Tetrahydrodipicolinate. 2,3,4,5-Tetrahydrodipicolinate + NADP+ + H2O <=> (2S,4S)-4-Hydroxy-2,3,4,5-tetrahydrodipicolinate + NADPH + H+ (R04199, EC 1.17.1.8). Catalysed by 4-hydroxy-tetrahydrodipicolinate reductase: dapB.
